Reactions with no subsystem in Escherichia coli 3 4870
Subsystem of AGORA2 Escherichia coli 3 4870, a genome-scale metabolic model of Escherichia coli 3 4870, version 2.01. It holds 39 reactions and 21 genes.

reaction | equation | compartment | EC | gene rule | PMID
ATP synthase (four protons for one ATP), periplasmatic | ADP [cytosol] + 4 H+ [periplasm] + phosphate [cytosol] → ATP [cytosol] + H2O [cytosol] + 3 H+ [cytosol] | several | - | - | -
cytochrome oxidase bd (ubiquinol-8: 2 protons), periplasmatic | 2 H+ [cytosol] + 0.5 O2 [cytosol] + Ubiquinol-8 [cytosol] → H2O [cytosol] + 2 H+ [periplasm] + Ubiquinone-8 [cytosol] | several | - | - | -
formate dehydrogenase (quinone-8: 2 protons), periplasmatic | Formate [cytosol] + 3 H+ [cytosol] + Ubiquinone-8 [cytosol] → CO2 [cytosol] + 2 H+ [periplasm] + Ubiquinol-8 [cytosol] | several | - | - | -
FMNH2-dependent monooxygenase | Reduced FMN + Isethionic acid + O2 → FMN + glycolaldehyde + H2O + H+ + Sulfite | cytosol | 1.14.14.5 | WP_000055981.1 or BC29_RS18945 | -
FMNH2-dependent monooxygenase (methanesulfonate) | Reduced FMN + methanesulfonate + O2 → formaldehyde + FMN + H2O + H+ + Sulfite | cytosol | 1.14.14.34, 1.14.14.5, 1.14.14. | BC29_RS18945 or WP_000055981.1 | -
FMNH2-dependent monooxygenase (ethanesulfonate) | ethanesulfonate + Reduced FMN + O2 → Acetaldehyde + FMN + H2O + H+ + Sulfite | cytosol | - | BC29_RS18945 or WP_000055981.1 | -
FMNH2-dependent monooxygenase (butanesulfonate) | butanesulfonate + Reduced FMN + O2 → Butanal + FMN + H2O + H+ + Sulfite | cytosol | 1.14.14.5 | BC29_RS18945 or WP_000055981.1 | -
FMN-dependent monooxygenase (hexanesulfonate) | Reduced FMN + hexanesulfonate + O2 → FMN + H2O + H+ + hexanal + Sulfite | cytosol | - | WP_000055981.1 or BC29_RS18945 | -
FMNH2-dependent monooxygenase (sulfoacetate) | Reduced FMN + O2 + sulfoacetate → FMN + glyoxylate + H2O + H+ + Sulfite | cytosol | - | WP_000055981.1 or BC29_RS18945 | -
Fe2 NAD oxidoreductase | 2 Fe2+ + H+ + NAD+ ⇌ 2 Fe3+ + NADH | cytosol | - | BC29_RS19565 | -
bio1 | 0.0079397 10-Formyltetrahydrofolate + 0.0079397 2-Demethylmenaquinone 8 + 0.0079397 5-Methyltetrahydrofolate + 0.0079397 acyl carrier protein + 0.0018061 Peptidoglycan polymer (n subunits) + 0.0079397 Adenosylcobalamin + 0.26756 L-alanine + 0.0079397 S-Adenosyl-L-methionine + 0.1934 L-arginine + 0.14833 L-asparagine + 0.14833 L-aspartate + 41.2914 ATP + 0.0079397 calcium(2+) + 0.0079397 Chloride + 0.0085871 cardiolipin (tetraoctadecanoyl, n-C18:0) + 0.0085871 cardiolipin (14-methyl-hexadecanoyl, anteiso-C17) + 0.0085871 cardiolipin (15-methyl-hexadecanoyl, iso-C17) + 0.0079397 CoA + 0.0079397 Co2+ + 0.025039 core oligosaccharide lipid A + 0.026124 CTP + 0.0079397 Cu2+ + 0.056954 L-cysteine + 0.013356 dATP + 0.013517 dCTP + 0.013517 dGTP + DNA replication + 0.013356 dTTP + 0.0079397 FAD + 0.0079397 Fe2+ + 0.0079397 Fe3+ + 0.261 L-glutamine + 0.261 L-glutamate + 0.40933 Glycine + 0.0079397 Reduced glutathione + 0.042403 GTP + 41.257 H+ + 0.081948 L-histidine + 0.27043 L-isoleucine + 0.0079397 potassium + 0.02504 KDO(2)-lipid IV(A) with laurate + 0.34746 L-leucine + 0.3237 L-lysine + 0.1135 L-methionine + 0.0079397 magnesium + 0.0079397 Mn2+ + 0.0079397 Menaquinone 8 + 0.0079397 NAD+ + 0.0079397 NADP+ + 0.0085871 phosphatidylethanolamine (dioctadecanoyl, n-C18:0) + 0.0085871 Phosphatidylethanolamine (14-methyl-hexadecanoyl, anteiso-C17) + 0.0085871 Phosphatidylethanolamine (15-methyl-hexadecanoyl, iso-C17) + 0.0085871 Phosphatidylglycerol (dioctadecanoyl, n-C18:0) + 0.0085871 Phosphatidylglycerol (14-methyl-hexadecanoyl, anteiso-C17) + 0.0085871 Phosphatidylglycerol (15-methyl-hexadecanoyl, iso-C17) + 0.17619 L-phenylalanine + 0.0079397 Protoheme + 0.16103 L-proline + Protein biosynthesis + 0.0079397 Putrescine + 0.0079397 Pyridoxal 5-phosphate + 0.0079397 Ubiquinone-8 + 0.0079397 Riboflavin + RNA transcription + 0.21675 L-serine + 0.0079397 Siroheme + 0.0079397 sulfate + 0.0079397 Spermidine + 0.0079397 5,6,7,8-Tetrahydrofolate + 0.0079397 Thiamine diphosphate + 0.18684 L-threonine + 0.054496 L-tryptophan + 0.11104 L-tyrosine + 0.0018061 Undecaprenyl diphosphate + 0.028225 UTP + 0.30772 L-valine + 0.0079397 Zinc → 0.0072242 Peptidoglycan polymer (n-1 subunits) + 41.257 ADP + 0.0079397 apoprotein + Produced biomass + 0.0079397 Cobinamide + 0.0079397 5,6-Dimethylbenzimidazole + 45.354 H2O + 41.2491 phosphate + 0.18489 Diphosphate | cytosol | - | - | -
flavin reductase (NAD) | H+ + NADH + Riboflavin → NAD+ + Reduced riboflavin | cytosol | 1.5.1.36, 1.5.1.41 | BC29_RS21040 | -
frdo | Reduced ferredoxin + NADP+ → Oxidized ferredoxin + H+ + NADPH | cytosol | 1.18.1.2 | BC29_RS02000 or WP_000796310.1 or WP_001287046.1 | -
hydrogen:ferredoxin oxidoreductase | Reduced ferredoxin → Oxidized ferredoxin + Hydrogen | cytosol | 1.12.7.2 | - | -
hydrogenase (ubiquinone-8: 2 protons), periplasmatic | Hydrogen [cytosol] + 2 H+ [cytosol] + Ubiquinone-8 [cytosol] → 2 H+ [periplasm] + Ubiquinol-8 [cytosol] | several | - | - | -
Hydrogenase (menaquinone8: 2 protons), periplasmatic | Hydrogen [cytosol] + 2 H+ [cytosol] + Menaquinone 8 [cytosol] → 2 H+ [periplasm] + Menaquinol 8 [cytosol] | several | - | - | -
Cytochrome oxidase, proton pump (Menaquinol), periplasmatic | 4 H+ [cytosol] + Menaquinol 8 [cytosol] + 0.5 O2 [cytosol] → H2O [cytosol] + 4 H+ [periplasm] + Menaquinone 8 [cytosol] | several | - | - | -
NADH dehydrogenase (menaquinone-8 & 0 protons) | H+ + Menaquinone 8 + NADH → Menaquinol 8 + NAD+ | cytosol | 1.6.5.3 | BC29_RS17255 or WP_001301763.1 | -
cytochrome oxidase bd (menaquinol-8: 2 protons), periplasmatic | 2 H+ [cytosol] + Menaquinol 8 [cytosol] + 0.5 O2 [cytosol] → H2O [cytosol] + 2 H+ [periplasm] + Menaquinone 8 [cytosol] | several | - | - | -
Dimethyl sulfoxide reductase (Menaquinol 8) | Dimethyl sulfoxide + Menaquinol 8 → Dimethyl sulfide + H2O + Menaquinone 8 | cytosol | 1.8.5.3 | (BC29_RS08875 or BC29_RS19135) and (BC29_RS19130 or BC29_RS08880) and (BC29_RS19140 or BC29_RS08870) | -
Dimethyl sulfoxide reductase (Menaquinol), periplasmatic | Dimethyl sulfoxide [periplasm] + Menaquinol 8 [cytosol] → Dimethyl sulfide [periplasm] + H2O [periplasm] + Menaquinone 8 [cytosol] | several | - | - | -
Ammonia-forming cytochrome c nitrite reductase, periplasmic (Menaquinol), periplasmatic | 2 H+ [periplasm] + 3 Menaquinol 8 [cytosol] + Nitrite [periplasm] → 2 H2O [periplasm] + 3 Menaquinone 8 [cytosol] + Ammonium [periplasm] | several | - | - | -
Nitrate reductase (Menaquinol-8), periplasmatic | 2 H+ [cytosol] + Menaquinol 8 [cytosol] + Nitrate [cytosol] → H2O [cytosol] + 2 H+ [periplasm] + Menaquinone 8 [cytosol] + Nitrite [cytosol] | several | - | - | -
Cytochrome c nitrite reductase | 6 Ferricytochrome c + 2 H2O + Ammonium ⇌ 6 Ferrocytochrome C + 8 H+ + Nitrite | cytosol | 1.7.2.2 | BC29_RS01265 | -
Respiratory nitrate reductase, periplasmic (Menaquinol), periplasmatic | Menaquinol 8 [cytosol] + Nitrate [periplasm] → H2O [periplasm] + Menaquinone 8 [cytosol] + Nitrite [periplasm] | several | - | - | -
Ammonia-forming cytochrome c nitrite reductase, periplasmic (Ubiquinol), periplasmatic | 2 H+ [periplasm] + Nitrite [periplasm] + 3 Ubiquinol-8 [cytosol] → 2 H2O [periplasm] + Ammonium [periplasm] + 3 Ubiquinone-8 [cytosol] | several | - | - | -
Trimethylamine N-oxide reductase (menaquinol 8) | H+ + Menaquinol 8 + Trimethylamine N-oxide → H2O + Menaquinone 8 + trimethylamine | cytosol | 1.6.6.9 | (BC29_RS19140 or BC29_RS08870) and (BC29_RS19135 or BC29_RS08875) and (BC29_RS19130 or BC29_RS08880) | -
Trimethylamine N-oxide reductase menaquinol 8 (extracellular) irreversible, periplasmatic | H+ [periplasm] + Menaquinol 8 [cytosol] + Trimethylamine N-oxide [periplasm] → H2O [periplasm] + Menaquinone 8 [cytosol] + trimethylamine [periplasm] | several | - | - | -
Trimethylamine N-oxide reductase demethylmenaquinol 8 (extracellular), periplasmatic | 2-Demethylmenaquinol 8 [cytosol] + H+ [periplasm] + Trimethylamine N-oxide [periplasm] ⇌ 2-Demethylmenaquinone 8 [cytosol] + H2O [periplasm] + trimethylamine [periplasm] | several | - | - | -
Hydrogenase (Demethylmenaquinone-8: 2 protons) | 2-Demethylmenaquinone 8 + Hydrogen → 2-Demethylmenaquinol 8 | cytosol | 1.12.99.6 | (BC29_RS18445 or BC29_RS06760) and (BC29_RS06775 or BC29_RS18440) | -
Dimethyl sulfoxide reductase (Demethylmenaquinol 8) | 2-Demethylmenaquinol 8 + Dimethyl sulfoxide → 2-Demethylmenaquinone 8 + Dimethyl sulfide + H2O | cytosol | 1.8.5.3 | (BC29_RS19140 or BC29_RS08870) and (BC29_RS08875 or BC29_RS19135) and (BC29_RS19130 or BC29_RS08880) | -
NADH dehydrogenase (demethylmenaquinone-8 & 0 protons) | 2-Demethylmenaquinone 8 + H+ + NADH → 2-Demethylmenaquinol 8 + NAD+ | cytosol | 1.6.5.3 | BC29_RS17255 or WP_001301763.1 | -
Dimethyl sulfoxide reductase (2-demethylmenaquinone), periplasmatic | 2-Demethylmenaquinol 8 [cytosol] + Dimethyl sulfoxide [periplasm] → 2-Demethylmenaquinone 8 [cytosol] + Dimethyl sulfide [periplasm] + H2O [periplasm] | several | - | - | -
Trimethylamine N-oxide reductase (demethylmenaquinol 8) | 2-Demethylmenaquinol 8 + H+ + Trimethylamine N-oxide → 2-Demethylmenaquinone 8 + H2O + trimethylamine | cytosol | 1.6.6.9 | (BC29_RS19135 or BC29_RS08875) and (BC29_RS19130 or BC29_RS08880) and (BC29_RS19140 or BC29_RS08870) | -
NADH dehydrogenase (ubiquinone-8 ) | H+ + NADH + Ubiquinone-8 → NAD+ + Ubiquinol-8 | cytosol | 1.6.5.3 | BC29_RS17255 or WP_001301763.1 | -
NADH dehydrogenase (ubiquinone-8 & 3.5 protons), periplasmatic | 4.5 H+ [cytosol] + NADH [cytosol] + Ubiquinone-8 [cytosol] → 3.5 H+ [periplasm] + NAD+ [cytosol] + Ubiquinol-8 [cytosol] | several | - | - | -
Nitrate reductase (Ubiquinol-8), periplasmatic | 2 H+ [cytosol] + Nitrate [cytosol] + Ubiquinol-8 [cytosol] → H2O [cytosol] + 2 H+ [periplasm] + Nitrite [cytosol] + Ubiquinone-8 [cytosol] | several | - | - | -
Respiratory nitrate reductase, periplasmic (Ubiquinol), periplasmatic | Nitrate [periplasm] + Ubiquinol-8 [cytosol] → H2O [periplasm] + Nitrite [periplasm] + Ubiquinone-8 [cytosol] | several | - | - | -
sn-glycerol 3-phosphate:quinone oxidoreductase | Glycerol 3-phosphate + Chinone ⇌ Dihydroxyacetone phosphate + Hydroquinone | cytosol | - | WP_000448121.1 | -

Genes: BC29_RS08875, BC29_RS19135, BC29_RS19130, BC29_RS08880, BC29_RS19140, BC29_RS08870, WP_000055981.1, BC29_RS18945, BC29_RS19565, BC29_RS21040, BC29_RS02000, WP_000796310.1, WP_001287046.1, BC29_RS18445, BC29_RS06760, BC29_RS06775, BC29_RS18440, BC29_RS17255, WP_001301763.1, BC29_RS01265, WP_000448121.1